. (ModelSEED/MicrobiomeNotebooks): Amino sugar and nucleotide sugar metabolism
Organism: Alistipes shahii WAL 8301
11 reactions and 14 genes.
The model file names no subsystems; reactions are grouped by the subsystem or pathway that their identifiers have in BiGG, VMH, KEGG or MetaCyc, so a group may be only a fragment of its pathway.

- CDP-glucose -> H2O + CDP-4-dehydro-6-deoxy-D-glucose in the cytosol. CDPglucose 4,6-hydro-lyase (EC 4.2.1.45), encoded by PBKEAC_06480.
- H2O + MurNAc 6-phosphate <-> H+ + D-Lactate + N-Acetyl-D-glucosamine 6-phosphate in the cytosol. N-acetylmuramate 6-phosphate hydro-lyase (N-acetyl-D-glucosamine 6-phosphate forming) (EC 4.2.1.126), encoded by PBKEAC_03255.
- NADP + UDP-MurNAc <-> NADPH + H+ + UDP-N-acetylglucosamine enolpyruvate in the cytosol. UDP-N-acetylmuramate:NADP+ oxidoreductase (EC 1.1.1.158, 1.3.1.98), encoded by PBKEAC_10815 or PBKEAC_10815.
- UDP-N-acetylglucosamine + Phosphoenolpyruvate -> Phosphate + UDP-N-acetylglucosamine enolpyruvate in the cytosol. Phosphoenolpyruvate:UDP-N-acetyl-D-glucosamine 1-carboxyvinyl-transferase (EC 2.5.1.7), encoded by PBKEAC_08445.
- H2O + Chitobiose -> 2 N-Acetyl-D-glucosamine in the cytosol. chitobiose N-acetylglucosaminohydrolase (EC 3.2.1.52), encoded by PBKEAC_10035 or PBKEAC_12405 or PBKEAC_15360.
- N-Acetyl-D-glucosamine <-> N-Acetyl-D-mannosamine in the cytosol. N-acetyl-D-glucosamine 2-epimerase (EC 2.7.1.59, 5.1.3.8), encoded by PBKEAC_08510 or PBKEAC_09140 or PBKEAC_12785.
- H2O + 2 NAD + UDP-N-acetylglucosamine <-> 2 NADH + 3 H+ + UDP-N-acetyl-D-glucosaminouronate in the cytosol. UDP-N-acetyl-D-glucosamine:NAD+ 6-oxidoreductase (EC 1.1.1.136), encoded by PBKEAC_06425.
- D-Glucosamine1-phosphate <-> D-Glucosamine phosphate in the cytosol. D-Glucosamine 1-phosphate 1,6-phosphomutase (EC 5.4.2.10), encoded by PBKEAC_15150.
- H2O + D-Glucosamine phosphate -> NH3 + D-fructose-6-phosphate in the cytosol. D-glucosamine-6-phosphate aminohydrolase (ketol isomerizing) (EC 3.5.99.6), encoded by PBKEAC_02010 or PBKEAC_02015.
- UDP-N-acetylglucosamine -> UDP-N-acetyl-D-galactosamine in the cytosol. UDP-N-acetyl-D-glucosamine 4-epimerase (EC 5.1.3.2, 5.1.3.7), no gene assigned.
- Acetyl-CoA + D-Glucosamine1-phosphate -> CoA + H+ + N-Acetyl-D-glucosamine1-phosphate in the cytosol. Acetyl-CoA:D-glucosamine-1-phosphate N-acetyltransferase (EC 2.3.1.157), no gene assigned.